# De Novo Triacylglycerol Biosynthesis TG(20:0/21:0/i-22:0) (SMP0109246, PW110289)

Organism: Bos taurus
Category: Metabolic

## Description
A triglyceride (TG, triacylglycerol, TAG, or triacylglyceride) is an ester derived from glycerol and three fatty acids. Triglycerides are the main constituents of body fat in humans and other animals, as well as vegetable fat. They are also present in the blood to enable the bidirectional transference of adipose fat and blood glucose from the liver, and are a major component of human skin oils (Wikipedia). De novo biosynthesis of triglycerides is also known as the phosphatidic acid pathway, and it is mainly associated with the liver and adipose tissue. All membrane-localized enzymes are coloured dark green in the image. First, dihydroxyacetone phosphate (or glycerone phosphate) from glycolysis is used by the cytosolic enzyme glycerol-3-phosphate dehydrogenase [NAD(+)] to synthesize sn-glycerol 3-phosphate. Second, the mitochondrial outer membrane enzyme glycerol-3-phosphate acyltransferase esterifies an acyl-group to the sn-1 position of sn-glycerol 3-phosphate to form 1-acyl-sn-glycerol 3-phosphate (lysophosphatidic acid or LPA). The next three steps are localized to the endoplasmic reticulum membrane. The enzyme 1-acyl-sn-glycerol-3-phosphate acyltransferase converts LPA into phosphatidic acid (1,2-diacyl-sn-glycerol 3-phosphate) by esterifying an acyl-group to the sn-2 position of the glycerol backbone. Next, magnesium-dependent phosphatidate phosphatase catalyzes the conversion of phosphatidic acid into diacylglycerol. Last, the enzyme diacylglycerol O-acyltransferase synthesizes triacylglycerol from diacylglycerol and a fatty acyl-CoA.

## Reactions
1. NADH + Dihydroxyacetone phosphate + Hydrogen Ion => NAD + Glycerol 3-phosphate; enzyme: Glycerol-3-phosphate dehydrogenase [NAD(+)], cytoplasmic (GPD1)
2. Eicosanoyl-CoA + Glycerol 3-phosphate => Coenzyme A + LPA(20:0/0:0); enzyme: Dihydroxyacetone phosphate acyltransferase (GNPAT)
3. Transport: LPA(20:0/0:0) [Mitochondrial Outer Membrane] => LPA(20:0/0:0) [Endoplasmic Reticulum Membrane]
4. LPA(20:0/0:0) + Heneicosanoyl-CoA => Coenzyme A + PA(20:0/21:0); enzyme: 1-acyl-sn-glycerol-3-phosphate acyltransferase alpha (AGPAT1)
5. Water + PA(20:0/21:0) => DG(20:0/21:0/0:0) + Phosphate; enzyme: Lipin 1 (LPIN1)
6. Isodocosanoyl-CoA + DG(20:0/21:0/0:0) => TG(20:0/21:0/i-22:0) + Coenzyme A; enzyme: Diacylglycerol O-acyltransferase 1 (DGAT1)

## Linked pathways
Glycolysis via Dihydroxyacetone phosphate

## Proteins
Glycerol-3-phosphate dehydrogenase [NAD(+)], cytoplasmic (GPD1, Q5EA88); Dihydroxyacetone phosphate acyltransferase (GNPAT, A4IF87); Lipin 1 (LPIN1, E1BPE8); Diacylglycerol O-acyltransferase 1 (DGAT1, Q8MK44); 1-acyl-sn-glycerol-3-phosphate acyltransferase alpha (AGPAT1, Q95JH2)

## Metabolites
Coenzyme A; DG(20:0/21:0/0:0); Dihydroxyacetone phosphate; Eicosanoyl-CoA; Glycerol 3-phosphate; Heneicosanoyl-CoA; Hydrogen Ion; Isodocosanoyl-CoA; LPA(20:0/0:0); NAD; NADH; PA(20:0/21:0); Phosphate; TG(20:0/21:0/i-22:0); Water